Terpenoid backbone biosynthesis in Homo sapiens
Subsystem of blankName (saracardoso/Metabolic_Models), a genome-scale metabolic model of Homo sapiens. It holds 10 reactions and 8 genes.

1. MAR01573, EC 2.3.3.10
   acetoacetyl-CoA + acetyl-CoA + H2O -> CoA + H+ + HMG-CoA  (mitochondria)
   Genes: HMGCS2
   Evidence: PMID 11479731, 11087424, 11108725, 1358203, 7893153

2. MAR06901, EC 2.5.1.91
   farnesyl-PP + 7 isopentenyl-pPP -> all-trans-decaprenyl-diphosphate + 7 PPi  (cytosol)
   Genes: PDSS1 or PDSS2

3. MAR06903, EC 2.5.1.39
   4-hydroxybenzoate + all-trans-decaprenyl-diphosphate -> 3-decaprenyl-4-hydroxybenzoate + PPi  (mitochondria)
   Genes: COQ2

4. MAR06904, EC 1.14.13.-
   3-decaprenyl-4-hydroxybenzoate + H+ + NADPH + O2 -> 3,4-dihydroxy-5-all-trans-decaprenylbenzoate + H2O + NADP+  (mitochondria)
   Genes: COQ6 Closed in the default model.

5. MAR06905, EC 2.1.1.114
   3,4-dihydroxy-5-all-trans-decaprenylbenzoate + SAM -> 3-methoxy-4-hydroxy-5-all-trans-decaprenylbenzoate + H+ + SAH  (mitochondria)
   Genes: COQ3

6. MAR06906, EC 4.1.1.-
   3-methoxy-4-hydroxy-5-all-trans-decaprenylbenzoate + H+ -> 2-methoxy-6-(all-trans-decaprenyl)phenol + CO2  (mitochondria)

7. MAR06907, EC 1.14.13.-
   2-methoxy-6-(all-trans-decaprenyl)phenol + H+ + NADPH + O2 -> 2-methoxy-6-all trans-decaprenyl-2-methoxy-1,4-benzoquinol + H2O + NADP+  (mitochondria)
   Genes: COQ6 Closed in the default model.

8. MAR06908, EC 2.1.1.201
   2-methoxy-6-all trans-decaprenyl-2-methoxy-1,4-benzoquinol + SAM -> 6-methoxy-3-methyl-2-all-trans-decaprenyl-1,4-benzoquinol + H+ + SAH  (mitochondria)
   Genes: COQ5 Closed in the default model.

9. MAR06909, EC 1.14.-.-
   6-methoxy-3-methyl-2-all-trans-decaprenyl-1,4-benzoquinol + H+ + NADPH + O2 -> 3-demethylubiquinol-10 + H2O + NADP+  (mitochondria)
   Genes: COQ7 Closed in the default model.

10. MAR06910, EC 2.1.1.64
   3-demethylubiquinol-10 + SAM -> H+ + SAH + ubiquinol  (mitochondria)
   Genes: COQ3 Closed in the default model.